CoA synthesis in Streptococcus agalactiae BSU260
Subsystem of AGORA2 Streptococcus agalactiae BSU260, a genome-scale metabolic model of Streptococcus agalactiae BSU260, version 2.01. It holds 10 reactions and 11 genes.

reaction | equation | compartment | EC | gene rule | PMID
2DHPL: 2 dehydropantoate formaldehyde lyase 3 methyl 2 oxobutanoate forming | 2-Dehydropantoate ⇌ 3-methyl-2-oxobutanoate + formaldehyde | cytosol | - | SAG0100_RS116750 | -
ACPS1: acyl-carrier protein synthase | apoprotein + CoA → acyl carrier protein + H+ + adenosine 3,5-bismonophosphate(4-) | cytosol | 2.7.8.7 | SAG0100_RS113250 or (SAG0100_RS113175 or WP_000448257.1) | -
DPR: 2-dehydropantoate 2-reductase | 2-Dehydropantoate + H+ + NADPH → NADP+ + (R)-Pantoate | cytosol | 1.1.1.169 | 1105231.3.19.peg | -
PNTK: Pantothenate Kinase | ATP + (R)-Pantothenate → D-4-Phosphopantothenate + ADP + H+ | cytosol | 2.7.1.33 | 1105231.3.1677_7.peg | -
PPNCL3: Phosphopantothenate-Cysteine Ligase | D-4-Phosphopantothenate + ATP + L-cysteine → N-((R)-4-Phosphopantothenoyl)-L-cysteine + AMP + H+ + Diphosphate | cytosol | 6.3.2.-, 6.3.2.5 | SAG0100_RS118020 | -
PPCDC: Phosphopantothenoylcysteine Decarboxylase | N-((R)-4-Phosphopantothenoyl)-L-cysteine + H+ → CO2 + Pantetheine 4-phosphate | cytosol | 4.1.1.36 | 1105231.3.843.peg | -
PTPAT: Phosphopantetheine Adenylyltransferase (Ec 2.7.7.3) | ATP + H+ + Pantetheine 4-phosphate → Dephospho-CoA + Diphosphate | cytosol | - | 1105231.3.758_15.peg | -
DPCOAK: Dephospho Coenzyme A Kinase | ATP + Dephospho-CoA → ADP + CoA + H+ | cytosol | 2.7.1.24 | 1105231.3.2026_12.peg | -
r0578: ATP:Pantothenate 4-Phosphotransferase | ATP + pantetheine ⇌ ADP + H+ + Pantetheine 4-phosphate | cytosol | 2.7.1.33 | 1105231.3.1677_7.peg | -
r0671: (R)-4-Phosphopantothenate:L-Cysteine Ligase Ec:6.3.2.5 | D-4-Phosphopantothenate + CTP + L-cysteine → N-((R)-4-Phosphopantothenoyl)-L-cysteine + CMP + H+ + Diphosphate | cytosol | 6.3.2.5 | 1105231.3.842.peg | -